One subsystem of AGORA2 Bacteroides sp 3 1 19, a genome-scale metabolic model of Bacteroides sp 3 1 19, version 2.01: 183 reactions and 21 genes (part 2 of 2).

- ATP + Glycerol => ADP + Glycerol 3-phosphate + H+ in the cytosol. Glycerol Kinase (EC 2.7.1.30), encoded by 469592.4.peg.2500.
- 1,2-Diacyl-sn-glycerol (didodecanoyl, n-C12:0) + ATP => ADP + H+ + 1,2-didodecanoyl-sn-glycerol 3-phosphate in the cytosol. diacylglycerol kinase (n-C12:0) (EC 2.7.1.107), encoded by 469592.4.peg.2351.
- CTP + H+ + 1,2-didodecanoyl-sn-glycerol 3-phosphate => CDP-1,2-didodecanoylglycerol + Diphosphate in the cytosol. CDP-diacylglycerol synthetase (n-C12:0) (EC 2.7.7.41), encoded by 469592.4.peg.2450.
- CDP-1,2-didodecanoylglycerol + L-serine => CMP + H+ + phosphatidylserine (didodecanoyl, n-C12:0) in the cytosol. Phosphatidylserine syntase (n-C12:0) (EC 2.7.8.8), encoded by 469592.4.peg.3282.
- H+ + phosphatidylserine (didodecanoyl, n-C12:0) => CO2 + phosphatidylethanolamine (didodecanoyl, n-C12:0) in the cytosol. Phosphatidylserine decarboxylase (n-C12:0) (EC 4.1.1.65), encoded by 469592.4.peg.3281.
- H2O + phosphatidylethanolamine (didodecanoyl, n-C12:0) => 2-Acyl-sn-glycero-3-phosphoethanolamine (n-C12:0) + laurate + H+ in the cytosol. Phospholipase A1 (phosphatidylethanolamine, n-C12:0) (EC 3.1.1.32), encoded by 469592.4.peg.3911.
- 2-Acyl-sn-glycero-3-phosphoethanolamine (n-C12:0) + H2O => laurate + sn-Glycero-3-phosphoethanolamine + H+ in the cytosol. Lysophospholipase L2 (2-acylglycerophosphoethanolamine, n-C12:0) (EC 3.1.1.5), encoded by 469592.4.peg.2023.
- H2O + phosphatidylethanolamine (didodecanoyl, n-C12:0) => 1-Acyl-sn-glycero-3-phosphoethanolamine (n-C12:0) + laurate + H+ in the cytosol. Phospholipase A2 (phosphatidylethanolamine, n-C12:0) (EC 3.1.1.4), encoded by 469592.4.peg.3911.
- 1-Acyl-sn-glycero-3-phosphoethanolamine (n-C12:0) + H2O => laurate + sn-Glycero-3-phosphoethanolamine + H+ in the cytosol. Lysophospholipase L1 (2-acylglycerophosphoethanolamine, n-C12:0) (EC 3.1.1.5), encoded by 469592.4.peg.2023.
- H2O + 1,2-didodecanoyl-sn-glycerol 3-phosphate => 2-dodecanoyl-sn-glycerol 3-phosphate + laurate in the cytosol. Phospholipase A1 (phosphatidate, n-C12:0) (EC 3.1.1.32), encoded by 469592.4.peg.3911.
- 2-dodecanoyl-sn-glycerol 3-phosphate + H2O => laurate + Glycerol 3-phosphate + 2 H+ in the cytosol. Lysophospholipase L2 (2-acylglycerophosphotidate, n-C12:0) (EC 3.1.1.5), encoded by 469592.4.peg.2023.
- H2O + 1,2-didodecanoyl-sn-glycerol 3-phosphate => 1-acyl-sn-glycerol 3-phosphate(2-) + laurate + H+ in the cytosol. Phospholipase A2 (phosphatidate, n-C12:0) (EC 3.1.1.4), encoded by 469592.4.peg.3911.
- 1-acyl-sn-glycerol 3-phosphate(2-) + Dodecanoyl-ACP (n-C12:0ACP) => acyl carrier protein + 1,2-didodecanoyl-sn-glycerol 3-phosphate in the cytosol. 1-tetradecanoyl-sn-glycerol 3-phosphate O-acyltransferase (n-C12:0) (EC 2.3.1.51), encoded by 469592.4.peg.2021.
- 1-acyl-sn-glycerol 3-phosphate(2-) + H2O => laurate + Glycerol 3-phosphate + H+ in the cytosol. Lysophospholipase L1 (2-acylglycerophosphotidate, n-C12:0) (EC 3.1.1.5), encoded by 469592.4.peg.2023.
- 1,2-Diacyl-sn-glycerol (ditetradecanoyl, n-C14:0) + ATP => ADP + H+ + 1,2-ditetradecanoyl-sn-glycerol 3-phosphate in the cytosol. diacylglycerol kinase (n-C14:0) (EC 2.7.1.107), encoded by 469592.4.peg.2351.
- 1,2-Diacyl-sn-glycerol (ditetradec-7-enoyl, n-C14:1) + ATP => ADP + H+ + 1,2-ditetradec-7-enoyl-sn-glycerol 3-phosphate in the cytosol. diacylglycerol kinase (n-C14:1) (EC 2.7.1.107), encoded by 469592.4.peg.2351.
- CTP + H+ + 1,2-ditetradec-7-enoyl-sn-glycerol 3-phosphate => CDP-1,2-ditetradec-7-enoylglycerol + Diphosphate in the cytosol. CDP-diacylglycerol synthetase (n-C14:1) (EC 2.7.7.41), encoded by 469592.4.peg.2450.
- CDP-1,2-ditetradec-7-enoylglycerol + L-serine => CMP + H+ + phosphatidylserine (ditetradec-7-enoyl, n-C14:1) in the cytosol. Phosphatidylserine syntase (n-C14:1) (EC 2.7.8.8), encoded by 469592.4.peg.3282.
- H+ + phosphatidylserine (ditetradec-7-enoyl, n-C14:1) => CO2 + phosphatidylethanolamine (ditetradec-7-enoyl, n-C14:1) in the cytosol. Phosphatidylserine decarboxylase (n-C14:1) (EC 4.1.1.65), encoded by 469592.4.peg.3281.
- H2O + phosphatidylethanolamine (ditetradec-7-enoyl, n-C14:1) => 2-Acyl-sn-glycero-3-phosphoethanolamine (n-C14:1) + H+ + tetradecenoate (n-C14:1) in the cytosol. Phospholipase A1 (phosphatidylethanolamine, n-C14:1) (EC 3.1.1.32), encoded by 469592.4.peg.3911.
- 2-Acyl-sn-glycero-3-phosphoethanolamine (n-C14:1) + H2O => sn-Glycero-3-phosphoethanolamine + H+ + tetradecenoate (n-C14:1) in the cytosol. Lysophospholipase L2 (2-acylglycerophosphoethanolamine, n-C14:1) (EC 3.1.1.5), encoded by 469592.4.peg.2023.
- H2O + phosphatidylethanolamine (ditetradec-7-enoyl, n-C14:1) => 1-Acyl-sn-glycero-3-phosphoethanolamine (n-C14:1) + H+ + tetradecenoate (n-C14:1) in the cytosol. Phospholipase A2 (phosphatidylethanolamine, n-C14:1) (EC 3.1.1.4), encoded by 469592.4.peg.3911.
- 1-Acyl-sn-glycero-3-phosphoethanolamine (n-C14:1) + H2O => sn-Glycero-3-phosphoethanolamine + H+ + tetradecenoate (n-C14:1) in the cytosol. Lysophospholipase L1 (2-acylglycerophosphoethanolamine, n-C14:1) (EC 3.1.1.5), encoded by 469592.4.peg.2023.
- H2O + 1,2-ditetradec-7-enoyl-sn-glycerol 3-phosphate => 2-tetradec-7-enoyl-sn-glycerol 3-phosphate + tetradecenoate (n-C14:1) in the cytosol. Phospholipase A1 (phosphatidate, n-C14:1) (EC 3.1.1.32), encoded by 469592.4.peg.3911.
- 2-tetradec-7-enoyl-sn-glycerol 3-phosphate + H2O => Glycerol 3-phosphate + 2 H+ + tetradecenoate (n-C14:1) in the cytosol. Lysophospholipase L2 (2-acylglycerophosphotidate, n-C14:1) (EC 3.1.1.5), encoded by 469592.4.peg.2023.
- H2O + 1,2-ditetradec-7-enoyl-sn-glycerol 3-phosphate => 1-tetradec-7-enoyl-sn-glycerol 3-phosphate + H+ + tetradecenoate (n-C14:1) in the cytosol. Phospholipase A2 (phosphatidate, n-C14:1) (EC 3.1.1.4), encoded by 469592.4.peg.3911.
- 1-tetradec-7-enoyl-sn-glycerol 3-phosphate + cis-tetradec-7-enoyl-[acyl-carrier protein] (n-C14:1) => acyl carrier protein + 1,2-ditetradec-7-enoyl-sn-glycerol 3-phosphate in the cytosol. 1-tetradec-7-enoyl-sn-glycerol 3-phosphate O-acyltransferase (n-C14:1) (EC 2.3.1.51), encoded by 469592.4.peg.2021.
- 1-tetradec-7-enoyl-sn-glycerol 3-phosphate + H2O => Glycerol 3-phosphate + H+ + tetradecenoate (n-C14:1) in the cytosol. Lysophospholipase L1 (2-acylglycerophosphotidate, n-C14:1) (EC 3.1.1.5), encoded by 469592.4.peg.2023.
- 1,2-Diacyl-sn-glycerol (dihexadecanoyl, n-C16:0) + ATP => ADP + H+ + 1,2-dihexadecanoyl-sn-glycerol 3-phosphate in the cytosol. diacylglycerol kinase (n-C16:0) (EC 2.7.1.107), encoded by 469592.4.peg.2351.
- 1,2-Diacyl-sn-glycerol (dihexadec-9-enoyl, n-C16:1) + ATP => ADP + H+ + 1,2-dihexadec-9-enoyl-sn-glycerol 3-phosphate in the cytosol. diacylglycerol kinase (n-C16:1) (EC 2.7.1.107), encoded by 469592.4.peg.2351.
- CTP + H+ + 1,2-dihexadec-9-enoyl-sn-glycerol 3-phosphate => CDP-1,2-dihexadec-9-enoylglycerol + Diphosphate in the cytosol. CDP-diacylglycerol synthetase (n-C16:1) (EC 2.7.7.41), encoded by 469592.4.peg.2450.
- CDP-1,2-dihexadec-9-enoylglycerol + L-serine => CMP + H+ + phosphatidylserine (dihexadec-9-enoyl, n-C16:1) in the cytosol. Phosphatidylserine syntase (n-C16:1) (EC 2.7.8.8), encoded by 469592.4.peg.3282.
- H+ + phosphatidylserine (dihexadec-9-enoyl, n-C16:1) => CO2 + phosphatidylethanolamine (dihexadec-9enoyl, n-C16:1) in the cytosol. Phosphatidylserine decarboxylase (n-C16:1) (EC 4.1.1.65), encoded by 469592.4.peg.3281.
- H2O + phosphatidylethanolamine (dihexadec-9enoyl, n-C16:1) => 2-Acyl-sn-glycero-3-phosphoethanolamine (n-C16:1) + H+ + Hexadecenoate (n-C16:1) in the cytosol. Phospholipase A1 (phosphatidylethanolamine, n-C16:1) (EC 3.1.1.32), encoded by 469592.4.peg.3911.
- 2-Acyl-sn-glycero-3-phosphoethanolamine (n-C16:1) + H2O => sn-Glycero-3-phosphoethanolamine + H+ + Hexadecenoate (n-C16:1) in the cytosol. Lysophospholipase L2 (2-acylglycerophosphoethanolamine, n-C16:1) (EC 3.1.1.5), encoded by 469592.4.peg.2023.
- H2O + phosphatidylethanolamine (dihexadec-9enoyl, n-C16:1) => 1-Acyl-sn-glycero-3-phosphoethanolamine (n-C16:1) + H+ + Hexadecenoate (n-C16:1) in the cytosol. Phospholipase A2 (phosphatidylethanolamine, n-C16:1) (EC 3.1.1.4), encoded by 469592.4.peg.3911.
- 1-Acyl-sn-glycero-3-phosphoethanolamine (n-C16:1) + H2O => sn-Glycero-3-phosphoethanolamine + H+ + Hexadecenoate (n-C16:1) in the cytosol. Lysophospholipase L1 (2-acylglycerophosphoethanolamine, n-C16:1) (EC 3.1.1.5), encoded by 469592.4.peg.2023.
- H2O + 1,2-dihexadec-9-enoyl-sn-glycerol 3-phosphate => 2-hexadec-9-enoyl-sn-glycerol 3-phosphate + Hexadecenoate (n-C16:1) in the cytosol. Phospholipase A1 (phosphatidate, n-C16:1) (EC 3.1.1.32), encoded by 469592.4.peg.3911.
- 2-hexadec-9-enoyl-sn-glycerol 3-phosphate + H2O => Glycerol 3-phosphate + 2 H+ + Hexadecenoate (n-C16:1) in the cytosol. Lysophospholipase L2 (2-acylglycerophosphotidate, n-C16:1) (EC 3.1.1.5), encoded by 469592.4.peg.2023.
- H2O + 1,2-dihexadec-9-enoyl-sn-glycerol 3-phosphate => 1-hexadec-9-enoyl-sn-glycerol 3-phosphate + H+ + Hexadecenoate (n-C16:1) in the cytosol. Phospholipase A2 (phosphatidate, n-C16:1) (EC 3.1.1.4), encoded by 469592.4.peg.3911.
- 1-hexadec-9-enoyl-sn-glycerol 3-phosphate + cis-hexadec-9-enoyl-[acyl-carrier protein] (n-C16:1) => acyl carrier protein + 1,2-dihexadec-9-enoyl-sn-glycerol 3-phosphate in the cytosol. 1-hexadec-7-enoyl-sn-glycerol 3-phosphate O-acyltransferase (n-C16:1) (EC 2.3.1.51), encoded by 469592.4.peg.2021.
- 1-hexadec-9-enoyl-sn-glycerol 3-phosphate + H2O => Glycerol 3-phosphate + H+ + Hexadecenoate (n-C16:1) in the cytosol. Lysophospholipase L1 (2-acylglycerophosphotidate, n-C16:1) (EC 3.1.1.5), encoded by 469592.4.peg.2023.
- 1,2-Diacyl-sn-glycerol (dioctadecanoyl, n-C18:0) + ATP => ADP + H+ + 1,2-dioctadecanoyl-sn-glycerol 3-phosphate in the cytosol. diacylglycerol kinase (n-C18:0) (EC 2.7.1.107), encoded by 469592.4.peg.2351.
- 1,2-Diacyl-sn-glycerol (dioctadec-11-enoyl, n-C18:1) + ATP => ADP + H+ + 1,2-dioctadec-11-enoyl-sn-glycerol 3-phosphate in the cytosol. diacylglycerol kinase (n-C18:1) (EC 2.7.1.107), encoded by 469592.4.peg.2351.
- CTP + H+ + 1,2-dioctadec-11-enoyl-sn-glycerol 3-phosphate => CDP-1,2-dioctadec-11-enoylglycerol + Diphosphate in the cytosol. CDP-diacylglycerol synthetase (n-C18:1) (EC 2.7.7.41), encoded by 469592.4.peg.2450.
- CDP-1,2-dioctadec-11-enoylglycerol + L-serine => CMP + H+ + phosphatidylserine (dioctadec-11-enoyl, n-C18:1) in the cytosol. Phosphatidylserine syntase (n-C18:1) (EC 2.7.8.8), encoded by 469592.4.peg.3282.
- H+ + phosphatidylserine (dioctadec-11-enoyl, n-C18:1) => CO2 + phosphatidylethanolamine (dioctadec-11-enoyl, n-C18:1) in the cytosol. Phosphatidylserine decarboxylase (n-C18:1) (EC 4.1.1.65), encoded by 469592.4.peg.3281.
- H2O + phosphatidylethanolamine (dioctadec-11-enoyl, n-C18:1) => 2-Acyl-sn-glycero-3-phosphoethanolamine (n-C18:1) + H+ + octadecenoate (n-C18:1) in the cytosol. Phospholipase A1 (phosphatidylethanolamine, n-C18:1) (EC 3.1.1.32), encoded by 469592.4.peg.3911.
- 2-Acyl-sn-glycero-3-phosphoethanolamine (n-C18:1) + H2O => sn-Glycero-3-phosphoethanolamine + H+ + octadecenoate (n-C18:1) in the cytosol. Lysophospholipase L2 (2-acylglycerophosphoethanolamine, n-C18:1) (EC 3.1.1.5), encoded by 469592.4.peg.2023.
- H2O + phosphatidylethanolamine (dioctadec-11-enoyl, n-C18:1) => 1-Acyl-sn-glycero-3-phosphoethanolamine (n-C18:1) + H+ + octadecenoate (n-C18:1) in the cytosol. Phospholipase A2 (phosphatidylethanolamine, n-C18:1) (EC 3.1.1.4), encoded by 469592.4.peg.3911.
- 1-Acyl-sn-glycero-3-phosphoethanolamine (n-C18:1) + H2O => sn-Glycero-3-phosphoethanolamine + H+ + octadecenoate (n-C18:1) in the cytosol. Lysophospholipase L1 (2-acylglycerophosphoethanolamine, n-C18:1) (EC 3.1.1.5), encoded by 469592.4.peg.2023.
- H2O + 1,2-dioctadec-11-enoyl-sn-glycerol 3-phosphate => 2-octadec-11-enoyl-sn-glycerol 3-phosphate + octadecenoate (n-C18:1) in the cytosol. Phospholipase A1 (phosphatidate, n-C18:1) (EC 3.1.1.32), encoded by 469592.4.peg.3911.
- 2-octadec-11-enoyl-sn-glycerol 3-phosphate + H2O => Glycerol 3-phosphate + 2 H+ + octadecenoate (n-C18:1) in the cytosol. Lysophospholipase L2 (2-acylglycerophosphotidate, n-C18:1) (EC 3.1.1.5), encoded by 469592.4.peg.2023.
- H2O + 1,2-dioctadec-11-enoyl-sn-glycerol 3-phosphate => 1-octadec-11-enoyl-sn-glycerol 3-phosphate + H+ + octadecenoate (n-C18:1) in the cytosol. Phospholipase A2 (phosphatidate, n-C18:1) (EC 3.1.1.4), encoded by 469592.4.peg.3911.
- 1-octadec-11-enoyl-sn-glycerol 3-phosphate + cis-octadec-11-enoyl-[acyl-carrier protein] (n-C18:1) => acyl carrier protein + 1,2-dioctadec-11-enoyl-sn-glycerol 3-phosphate in the cytosol. 1-octadec-7-enoyl-sn-glycerol 3-phosphate O-acyltransferase (n-C18:1) (EC 2.3.1.51), encoded by 469592.4.peg.2021.
- 1-octadec-11-enoyl-sn-glycerol 3-phosphate + H2O => Glycerol 3-phosphate + H+ + octadecenoate (n-C18:1) in the cytosol. Lysophospholipase L1 (2-acylglycerophosphotidate, n-C18:1) (EC 3.1.1.5), encoded by 469592.4.peg.2023.
- sn-Glycero-3-phosphocholine + H2O => Choline + Glycerol 3-phosphate + H+ in the cytosol. Glycerophosphodiester Phosphodiesterase (Glycerophosphocholine) (EC 3.1.4.2, 3.1.4.46), encoded by 469592.4.peg.3674 or 469592.4.peg.784.
- 1,2-Dianteisoheptadecanoyl-sn-glycerol + ATP => ADP + H+ + 1,2-dianteisoheptadecanoyl-sn-glycerol 3-phosphate (14-methyl-hexadecanoyl, anteiso-C17) in the cytosol. anteisoheptadecanoyl-Diacylglycerol kinase (EC 2.7.1.107), encoded by 469592.4.peg.2351.
- 1,2-Dianteisopentadecanoyl-sn-glycerol + ATP => ADP + H+ + 1,2-dianteisopentadecanoyl-sn-glycerol 3-phosphate (12-methyl-tetradecanoyl, anteiso-C15) in the cytosol. anteisopentadecanoyl-Diacylglycerol kinase (EC 2.7.1.107), encoded by 469592.4.peg.2351.
- 1,2-Diisoheptadecanoyl-sn-glycerol + ATP => ADP + H+ + 1,2-diisoheptadecanoyl-sn-glycerol 3-phosphate (15-methyl-hexadecanoyl, iso-C17) in the cytosol. isoheptadecanoyl-Diacylglycerol kinase (EC 2.7.1.107), encoded by 469592.4.peg.2351.
- 1,2-Diisohexadecanoyl-sn-glycerol + ATP => ADP + H+ + 1,2-diisohexadecanoyl-sn-glycerol 3-phosphate (14-methyl-pentadecanoyl, iso-C16) in the cytosol. isohexadecanoyl-Diacylglycerol kinase (EC 2.7.1.107), encoded by 469592.4.peg.2351.
- 1,2-Diisopentadecanoyl-sn-glycerol + ATP => ADP + H+ + 1,2-diisopentadecanoyl-sn-glycerol 3-phosphate (13-methyl-tetradecanoyl, iso-C15) in the cytosol. isopentadecanoyl-Diacylglycerol kinase (EC 2.7.1.107), encoded by 469592.4.peg.2351.
- 1,2-Diisotetradecanoyl-sn-glycerol + ATP => ADP + H+ + 1,2-diisotetradecanoyl-sn-glycerol 3-phosphate (12-methyl-tridecanoyl, iso-C14) in the cytosol. isotetradecanoyl-Diacylglycerol kinase (EC 2.7.1.107), encoded by 469592.4.peg.2351.
- 2-Acyl-sn-glycero-3-phosphoethanolamine (n-C18:0) + H2O => sn-Glycero-3-phosphoethanolamine + H+ + octadecanoate (n-C18:0) in the cytosol. Lysophospholipase L2 (2-acylglycerophosphoethanolamine, n-C18:0) (EC 3.1.1.5), encoded by 469592.4.peg.2023.
- H2O + Phosphatidylglycerol (didodecanoyl, n-C12:0) => 2-Acyl-sn-glycero-3-phosphoglycerol (n-C12:0) + laurate + H+ in the cytosol. Phospholipase A1 (phosphatidylglycerol, n-C12:0) (EC 3.1.1.32), encoded by 469592.4.peg.3911.
- 2-Acyl-sn-glycero-3-phosphoglycerol (n-C12:0) + H2O => laurate + Glycerophosphoglycerol + H+ in the cytosol. Lysophospholipase L2 (2-acylglycerophosphoglycerol, n-C12:0) (EC 3.1.1.5), encoded by 469592.4.peg.2023.
- Glycerophosphoglycerol + H2O => Glycerol 3-phosphate + Glycerol + H+ in the cytosol. Glycerophosphodiester phosphodiesterase (Glycerophosphoglycerol) (EC 3.1.4.46), encoded by 469592.4.peg.3674 or 469592.4.peg.784.
- H2O + Phosphatidylglycerol (ditetradecanoyl, n-C14:0) => 2-Acyl-sn-glycero-3-phosphoglycerol (n-C14:0) + H+ + tetradecanoate (n-C14:0) in the cytosol. Phospholipase A1 (phosphatidylglycerol, n-C14:0) (EC 3.1.1.32), encoded by 469592.4.peg.3911.
- 2-Acyl-sn-glycero-3-phosphoglycerol (n-C14:0) + H2O => Glycerophosphoglycerol + H+ + tetradecanoate (n-C14:0) in the cytosol. Lysophospholipase L2 (2-acylglycerophosphoglycerol, n-C14:0) (EC 3.1.1.5), encoded by 469592.4.peg.2023.
- H2O + Phosphatidylglycerol (ditetradec-7-enoyl, n-C14:1) => 2-Acyl-sn-glycero-3-phosphoglycerol (n-C14:1) + H+ + tetradecenoate (n-C14:1) in the cytosol. Phospholipase A1 (phosphatidylglycerol, n-C14:1) (EC 3.1.1.32), encoded by 469592.4.peg.3911.
- 2-Acyl-sn-glycero-3-phosphoglycerol (n-C14:1) + H2O => Glycerophosphoglycerol + H+ + tetradecenoate (n-C14:1) in the cytosol. Lysophospholipase L2 (2-acylglycerophosphoglycerol, n-C14:1) (EC 3.1.1.5), encoded by 469592.4.peg.2023.
- H2O + Phosphatidylglycerol (dihexadecanoyl, n-C16:0) => 2-Acyl-sn-glycero-3-phosphoglycerol (n-C16:0) + H+ + Hexadecanoate (n-C16:0) in the cytosol. Phospholipase A1 (phosphatidylglycerol, n-C16:0) (EC 3.1.1.32), encoded by 469592.4.peg.3911.
- 2-Acyl-sn-glycero-3-phosphoglycerol (n-C16:0) + H2O => Glycerophosphoglycerol + H+ + Hexadecanoate (n-C16:0) in the cytosol. Lysophospholipase L2 (2-acylglycerophosphoglycerol, n-C16:0) (EC 3.1.1.5), encoded by 469592.4.peg.2023.
- H2O + Phosphatidylglycerol (dihexadec-9-enoyl, n-C16:1) => 2-Acyl-sn-glycero-3-phosphoglycerol (n-C16:1) + H+ + Hexadecenoate (n-C16:1) in the cytosol. Phospholipase A1 (phosphatidylglycerol, n-C16:1) (EC 3.1.1.32), encoded by 469592.4.peg.3911.
- 2-Acyl-sn-glycero-3-phosphoglycerol (n-C16:1) + H2O => Glycerophosphoglycerol + H+ + Hexadecenoate (n-C16:1) in the cytosol. Lysophospholipase L2 (2-acylglycerophosphoglycerol, n-C16:1) (EC 3.1.1.5), encoded by 469592.4.peg.2023.
- H2O + Phosphatidylglycerol (dioctadecanoyl, n-C18:0) => 2-Acyl-sn-glycero-3-phosphoglycerol (n-C18:0) + H+ + octadecanoate (n-C18:0) in the cytosol. Phospholipase A1 (phosphatidylglycerol, n-C18:0) (EC 3.1.1.32), encoded by 469592.4.peg.3911.
- 2-Acyl-sn-glycero-3-phosphoglycerol (n-C18:0) + H2O => Glycerophosphoglycerol + H+ + octadecanoate (n-C18:0) in the cytosol. Lysophospholipase L2 (2-acylglycerophosphoglycerol, n-C18:0) (EC 3.1.1.5), encoded by 469592.4.peg.2023.
- H2O + Phosphatidylglycerol (dioctadec-11-enoyl, n-C18:1) => 2-Acyl-sn-glycero-3-phosphoglycerol (n-C18:1) + H+ + octadecenoate (n-C18:1) in the cytosol. Phospholipase A1 (phosphatidylglycerol, n-C18:1) (EC 3.1.1.32), encoded by 469592.4.peg.3911.
- 2-Acyl-sn-glycero-3-phosphoglycerol (n-C18:1) + H2O => Glycerophosphoglycerol + H+ + octadecenoate (n-C18:1) in the cytosol. Lysophospholipase L2 (2-acylglycerophosphoglycerol, n-C18:1) (EC 3.1.1.5), encoded by 469592.4.peg.2023.
- H2O + Phosphatidylglycerol (didodecanoyl, n-C12:0) => 1-Acyl-sn-glycero-3-phosphoglycerol (n-C12:0) + laurate + H+ in the cytosol. Phospholipase A2 (phosphatidylglycerol, n-C12:0) (EC 3.1.1.4), encoded by 469592.4.peg.3911.
- 1-Acyl-sn-glycero-3-phosphoglycerol (n-C12:0) + H2O => laurate + Glycerophosphoglycerol + H+ in the cytosol. Lysophospholipase L1 (2-acylglycerophosphoglycerol, n-C12:0) (EC 3.1.1.5), encoded by 469592.4.peg.2023.
- H2O + Phosphatidylglycerol (ditetradecanoyl, n-C14:0) => 1-Acyl-sn-glycero-3-phosphoglycerol (n-C14:0) + H+ + tetradecanoate (n-C14:0) in the cytosol. Phospholipase A2 (phosphatidylglycerol, n-C14:0) (EC 3.1.1.4), encoded by 469592.4.peg.3911.
- 1-Acyl-sn-glycero-3-phosphoglycerol (n-C14:0) + H2O => Glycerophosphoglycerol + H+ + tetradecanoate (n-C14:0) in the cytosol. Lysophospholipase L1 (2-acylglycerophosphoglycerol, n-C14:0) (EC 3.1.1.5), encoded by 469592.4.peg.2023.
- H2O + Phosphatidylglycerol (ditetradec-7-enoyl, n-C14:1) => 1-Acyl-sn-glycero-3-phosphoglycerol (n-C14:1) + H+ + tetradecenoate (n-C14:1) in the cytosol. Phospholipase A2 (phosphatidylglycerol, n-C14:1) (EC 3.1.1.4), encoded by 469592.4.peg.3911.
- 1-Acyl-sn-glycero-3-phosphoglycerol (n-C14:1) + H2O => Glycerophosphoglycerol + H+ + tetradecenoate (n-C14:1) in the cytosol. Lysophospholipase L1 (2-acylglycerophosphoglycerol, n-C14:1) (EC 3.1.1.5), encoded by 469592.4.peg.2023.
- H2O + Phosphatidylglycerol (dihexadecanoyl, n-C16:0) => 1-Acyl-sn-glycero-3-phosphoglycerol (n-C16:0) + H+ + Hexadecanoate (n-C16:0) in the cytosol. Phospholipase A2 (phosphatidylglycerol, n-C16:0) (EC 3.1.1.4), encoded by 469592.4.peg.3911.
- 1-Acyl-sn-glycero-3-phosphoglycerol (n-C16:0) + H2O => Glycerophosphoglycerol + H+ + Hexadecanoate (n-C16:0) in the cytosol. Lysophospholipase L1 (2-acylglycerophosphoglycerol, n-C16:0) (EC 3.1.1.5), encoded by 469592.4.peg.2023.
- H2O + Phosphatidylglycerol (dihexadec-9-enoyl, n-C16:1) => 1-Acyl-sn-glycero-3-phosphoglycerol (n-C16:1) + H+ + Hexadecenoate (n-C16:1) in the cytosol. Phospholipase A2 (phosphatidylglycerol, n-C16:1) (EC 3.1.1.4), encoded by 469592.4.peg.3911.
- 1-Acyl-sn-glycero-3-phosphoglycerol (n-C16:1) + H2O => Glycerophosphoglycerol + H+ + Hexadecenoate (n-C16:1) in the cytosol. Lysophospholipase L1 (2-acylglycerophosphoglycerol, n-C16:1) (EC 3.1.1.5), encoded by 469592.4.peg.2023.
- H2O + Phosphatidylglycerol (dioctadecanoyl, n-C18:0) => 1-Acyl-sn-glycero-3-phosphoglycerol (n-C18:0) + H+ + octadecanoate (n-C18:0) in the cytosol. Phospholipase A2 (phosphatidylglycerol, n-C18:0) (EC 3.1.1.4), encoded by 469592.4.peg.3911.
- 1-Acyl-sn-glycero-3-phosphoglycerol (n-C18:0) + H2O => Glycerophosphoglycerol + H+ + octadecanoate (n-C18:0) in the cytosol. Lysophospholipase L1 (2-acylglycerophosphoglycerol, n-C18:0) (EC 3.1.1.5), encoded by 469592.4.peg.2023.
- H2O + Phosphatidylglycerol (dioctadec-11-enoyl, n-C18:1) => 1-Acyl-sn-glycero-3-phosphoglycerol (n-C18:1) + H+ + octadecenoate (n-C18:1) in the cytosol. Phospholipase A2 (phosphatidylglycerol, n-C18:1) (EC 3.1.1.4), encoded by 469592.4.peg.3911.
- 1-Acyl-sn-glycero-3-phosphoglycerol (n-C18:1) + H2O => Glycerophosphoglycerol + H+ + octadecenoate (n-C18:1) in the cytosol. Lysophospholipase L1 (2-acylglycerophosphoglycerol, n-C18:1) (EC 3.1.1.5), encoded by 469592.4.peg.2023.

Subsystem: Glycerophospholipid metabolism